Pentose and glucuronate interconversions in Enterococcus faecalis RMC1
Subsystem of AGORA2 Enterococcus faecalis RMC1, a genome-scale metabolic model of Enterococcus faecalis RMC1, version 2.01. It holds 7 reactions and 8 genes.

1. L-arabinitol:NADP oxidoreductase (ABTOXy), EC 1.1.1.21
   L-arabinitol + Nicotinamide adenine dinucleotide phosphate <=> L-arabinose + proton + Nicotinamide adenine dinucleotide phosphate - reduced  (cytosol)
   Genes: WO5_RS07270 or WO5_RS10205
   MetaNetX MNXR757

2. D-mannonate hydrolyase (MNNH), EC 4.2.1.8
   D-Mannonate => 2-Dehydro-3-deoxy-D-gluconate + Water  (cytosol)
   Genes: WO5_RS19055
   MetaNetX MNXR3617

3. 2-dehydro-3-deoxygluconokinase (DDGLK), EC 2.7.1.178, 2.7.1.45
   2-Dehydro-3-deoxy-D-gluconate + ATP => 2-Dehydro-3-deoxy-D-gluconate 6-phosphate + ADP + proton  (cytosol)
   Genes: WO5_RS06300

4. L-ribulose-5-phosphate 3-epimerase (RB5PE), EC 5.1.3.22, 5.-.-.-
   L-Ribulose 5-phosphate <=> L-Xylulose 5-phosphate  (cytosol)
   Genes: 1169299.3.2910_38.peg
   MetaNetX MNXR5347

5. L-ribulose-phosphate 4-epimerase (RBP4E), EC 5.1.3.4
   L-Ribulose 5-phosphate <=> D-xylulose 5-phosphate(2-)  (cytosol)
   Genes: WO5_RS10175
   MetaNetX MNXR4588

6. Rhamnulokinase (RMK2), EC 2.7.1.5
   ATP + L-xylulose <=> ADP + proton + L-Xylulose 1-phosphate  (cytosol)
   Genes: WO5_RS06340
   MetaNetX MNXR73818

7. xylose isomerase (XYLI1), EC 5.3.1.5
   aldehydo-D-xylose <=> D-xylulose  (cytosol)
   Genes: WO5_RS07005
   MetaNetX MNXR93714

Genes: WO5_RS07270, WO5_RS10205, WO5_RS06300, WO5_RS19055, 1169299.3.2910_38.peg, WO5_RS10175, WO5_RS06340, WO5_RS07005